Cysteine Metabolism in Pseudomonas putida KT2440
Subsystem of m9-EX_glc_e7.44-osmotic_stress_7minContext_Model (extrevaro/e-merlin), a genome-scale metabolic model of Pseudomonas putida KT2440. It holds 3 reactions and 6 genes.
The model file names no subsystems; reactions are grouped by the subsystem or pathway that their identifiers have in BiGG, VMH, KEGG or MetaCyc, so a group may be only a fragment of its pathway.

1. Serine O-acetyltransferase (SERAT_copy1), EC 2.3.1.30
   Acetyl-CoA + L-Serine ⇌ O-Acetyl-L-serine + CoA  (cytosol)
   Genes: PP_0228 or PP_0840

2. Cysteine synthase (CYSS), EC 2.5.1.47, 2.5.1.65
   O-Acetyl-L-serine + Hydrogen sulfide → Acetate + L-Cysteine + H+  (cytosol)
   Genes: PP_1654 or PP_4571

3. Sulfite reductase (NADPH2) (SULR), EC 1.8.1.2
   5 H+ + 3 NADPH + Sulfite → 3 H2O + Hydrogen sulfide + 3 NADP+  (cytosol)
   Genes: PP_0860 and PP_2371

Genes: PP_1654, PP_4571, PP_0228, PP_0840, PP_0860, PP_2371